Anaerotruncus colihominis DSM 17241 (cgj-tang/MAMBO_MCMC_run): NAD Metabolism
Organism: Anaerotruncus colihominis DSM 17241
4 reactions and 3 genes.
The model file names no subsystems; reactions are grouped by the subsystem or pathway that their identifiers have in BiGG, VMH, KEGG or MetaCyc, so a group may be only a fragment of its pathway.

reaction | equation | compartment | EC | gene rule | PMID
NAD synthase (glutamine-hydrolysing) | ATP + Deamino-NAD+ + L-glutamine + H2O -> AMP + L-glutamate(1-) + H+ + NAD+ + Diphosphate | cytosol | 6.3.5.1 | 0000000.0.peg.3432 | -
Nicotinate D-ribonucleotide phosphohydrolase | H2O + Nicotinate D-ribonucleotide -> Nicotinate D-ribonucleoside + phosphate | cytosol | 3.1.3.5 | 0000000.0.peg.1010 | -
nucleotide phosphatase | H+ + Nicotinate + alpha-D-Ribose 1-phosphate <-> Nicotinate D-ribonucleoside + phosphate | cytosol | 2.4.2.1 | 0000000.0.peg.1194 | -
purine-nucleoside phosphorylase | phosphate + N-Ribosylnicotinamide <-> H+ + Nicotinamide + alpha-D-Ribose 1-phosphate | cytosol | 3.4.2.1 | 0000000.0.peg.1194 | -

Genes: 0000000.0.peg.3432, 0000000.0.peg.1194, 0000000.0.peg.1010